One subsystem of Path2Models BMID000000140884, a genome-scale metabolic model of Synechococcus elongatus (strain PCC 7942): 3 reactions and 2 genes.
The model assigns no subsystems; reactions are grouped by the KEGG pathway of their KEGG reaction, so a group may be only a fragment of its pathway. Arrows are two-way because the pipeline did not curate directions.

1. L-Valine:2-oxoglutarate aminotransferase, EC 2.6.1.42, 2.6.1.6
   3-methyl-2-oxobutanoate + L-glutamate <-> L-valine zwitterion + 2-oxoglutarate  (intracellular)
   Genes: Synpcc7942_1029 or Synpcc7942_2258
   KEGG R01214

2. L-Isoleucine:2-oxoglutarate aminotransferase, EC 2.6.1.42, 2.6.1.67
   2-oxoglutarate + L-isoleucine zwitterion <-> (S)-3-methyl-2-oxovalerate + L-glutamate  (intracellular)
   Genes: Synpcc7942_1029
   KEGG R02199

3. L-Leucine:2-oxoglutarate aminotransferase, EC 2.6.1.42, 2.6.1.6, 2.6.1.67
   4-methyl-2-oxopentanoate + L-glutamate <-> L-leucine zwitterion + 2-oxoglutarate  (intracellular)
   Genes: Synpcc7942_1029
   KEGG R01090

Genes: Synpcc7942_1029, Synpcc7942_2258

Subsystem: Glucosinolate biosynthesis